Galactose metabolism in Faecalibacterium prausnitzii L2 6
Subsystem of AGORA2 Faecalibacterium prausnitzii L2 6, a genome-scale metabolic model of Faecalibacterium prausnitzii L2 6, version 2.01. It holds 5 reactions and 11 genes.

- D-Glucose 1-phosphate + H+ + UTP ⇌ Diphosphate + UDPglucose in the cytosol. UTP-Glucose-1-Phosphate Uridylyltransferase (EC 2.7.7.9), encoded by 718252.3.peg.1720. MetaNetX MNXR69105.
- UDPglucose ⇌ UDP-D-galactose(2-) in the cytosol. UDPglucose 4-Epimerase (EC 5.1.3.2), encoded by 718252.3.peg.158. KEGG R00291; MetaNetX MNXR105057.
- D-galactopyranose 1-phosphate + H+ + UTP ⇌ Diphosphate + UDP-D-galactose(2-) in the cytosol. Galactose-1-Phosphate Uridylyltransferase (EC 2.7.7.10, 2.7.7.64), encoded by 718252.3.peg.3230. Rhea 14212; KEGG R00502; MetaNetX MNXR100014.
- H2O + Lactose → D-Galactose + D-glucose in the cytosol. b-galactosidase (EC 3.2.1.23), encoded by 718252.3.peg.1177 or 718252.3.peg.1625 or 718252.3.peg.2395 or 718252.3.peg.2475 or 718252.3.peg.3086 or 718252.3.peg.697. MetaNetX MNXR93705.
- ATP + D-Galactose → ADP + D-galactopyranose 1-phosphate + H+ in the cytosol. Galactokinase (EC 2.7.1.6), encoded by 718252.3.peg.3212 or 718252.3.peg.3231. MetaNetX MNXR32659.

Genes: 718252.3.peg.3212, 718252.3.peg.3231, 718252.3.peg.3230, 718252.3.peg.1720, 718252.3.peg.1177, 718252.3.peg.1625, 718252.3.peg.2395, 718252.3.peg.2475, 718252.3.peg.3086, 718252.3.peg.697, 718252.3.peg.158